One subsystem of Gut microbiome atlas model msp_0087, a genome-scale metabolic model of Lachnospira pectinoschiza (metagenomic species pangenome msp_0087): 68 reactions.
The model file names no subsystems; reactions are grouped by the subsystem or pathway that their identifiers have in BiGG, VMH, KEGG or MetaCyc, so a group may be only a fragment of its pathway.

1. ATP phosphohydrolase (protein-secreting), EC 3.6.1.3, 3.6.1.5, 3.6.1.8, 3.6.1.15, 3.6.3.1, 3.6.3.2, 3.6.3.3, 3.6.3.4, 3.6.3.5, 3.6.3.6, 3.6.3.7, 3.6.3.8, 3.6.3.9, 3.6.3.10, 3.6.3.11, 3.6.3.12, 3.6.3.14, 3.6.3.15, 3.6.3.16, 3.6.3.17, 3.6.3.18, 3.6.3.19, 3.6.3.20, 3.6.3.21, 3.6.3.22, 3.6.3.23, 3.6.3.24, 3.6.3.25, 3.6.3.26, 3.6.3.27, 3.6.3.28, 3.6.3.29, 3.6.3.30, 3.6.3.31, 3.6.3.32, 3.6.3.33, 3.6.3.34, 3.6.3.35, 3.6.3.36, 3.6.3.37, 3.6.3.38, 3.6.3.39, 3.6.3.40, 3.6.3.41, 3.6.3.42, 3.6.3.43, 3.6.3.44, 3.6.3.46, 3.6.3.47, 3.6.3.48, 3.6.3.49, 3.6.3.50, 3.6.3.51, 3.6.3.52, 3.6.3.53, 3.6.4.1, 3.6.4.2, 3.6.4.3, 3.6.4.4, 3.6.4.5, 3.6.4.6, 3.6.4.7, 3.6.4.8, 3.6.4.9, 3.6.4.10, 3.6.4.11, 3.6.1.-
   H2O + ATP => ADP + Phosphate + H+  (cytosol)

2. ATP pyrophosphohydrolase, EC 3.6.1.8
   H2O + ATP => PPi + AMP  (cytosol)

3. ATP pyrophosphate-lyase (cyclizing), EC 4.6.1.1
   ATP => PPi + cAMP  (cytosol)

4. ATP:AMP phosphotransferase, EC 2.7.4.3
   ATP + AMP <=> 2 ADP  (cytosol)

5. Urea amidohydrolase, EC 3.5.1.5
   H2O + 2 H+ + Urea => CO2 + 2 NH3  (cytosol)

6. ATP:carbamate phosphotransferase, EC 2.7.2.2
   ATP + CO2 + NH3 <=> ADP + H+ + Carbamoylphosphate  (cytosol)

7. AMP phosphoribohydrolase, EC 3.2.2.4
   H2O + AMP <=> ribose-5-phosphate + Adenine  (cytosol)

8. AMP:pyrophosphate phosphoribosyltransferase, EC 2.4.2.7, 2.4.2.8
   PRPP + Adenine => PPi + AMP  (cytosol)

9. Adenosine:orthophosphate ribosyltransferase, EC 2.4.2.1
   Phosphate + H+ + Adenosine <=> Adenine + Ribose 1-phosphate  (cytosol)

10. Deoxyadenosine:orthophosphate ribosyltransferase, EC 2.4.2.1, 2.4.2.4
   Phosphate + H+ + Deoxyadenosine <=> Adenine + deoxyribose-1-phosphate  (cytosol)

11. Deoxyguanosine:orthophosphate ribosyltransferase, EC 2.4.2.1, 2.4.2.4
   Phosphate + H+ + Deoxyguanosine <=> Guanine + deoxyribose-1-phosphate  (cytosol)

12. GMP:pyrophosphate phosphoribosyltransferase, EC 2.4.2.7, 2.4.2.8, 2.4.2.22
   PRPP + Guanine => PPi + GMP  (cytosol)

13. ATP:(d)GMP phosphotransferase, EC 2.7.4.8
   ATP + GMP <=> ADP + GDP  (cytosol)

14. Guanosine 5'-monophosphate phosphohydrolase, EC 3.1.3.5, 3.1.3.5
   H2O + GMP => Phosphate + H+ + Guanosine  (cytosol)

15. guanosine:orthophosphate ribosyltransferase, EC 2.4.2.1, 2.4.2.15
   Phosphate + H+ + Guanosine <=> Guanine + Ribose 1-phosphate  (cytosol)

16. Guanine aminohydrolase, EC 3.5.4.3
   H2O + H+ + Guanine => NH3 + XAN  (cytosol)

17. Xanthine:NAD+ oxidoreductase, EC 1.17.1.4, 1.1.1.204
   H2O + NAD + HYXN <=> NADH + H+ + XAN  (cytosol)

18. xanthine:NAD+ oxidoreductase, EC 1.17.1.4, 1.1.1.204
   H2O + NAD + XAN => NADH + H+ + Urate  (cytosol)

19. XMP:pyrophosphate phosphoribosyltransferase, EC 2.4.2.22, 2.4.2.8
   PRPP + XAN => PPi + XMP  (cytosol)

20. IMP:NAD+ oxidoreductase, EC 1.1.1.205
   H2O + NAD + IMP <=> NADH + H+ + XMP  (cytosol)

21. Xanthosine-5'-phosphate:ammonia ligase (AMP-forming), EC 6.3.4.1, 6.3.5.2
   ATP + NH3 + XMP <=> PPi + AMP + H+ + GMP  (cytosol)

22. Xanthosine-5'-phosphate:L-glutamine amido-ligase (AMP-forming), EC 6.3.5.2
   H2O + ATP + L-Glutamine + XMP => PPi + AMP + L-Glutamate + H+ + GMP  (cytosol)

23. Xanthosine 5'-phosphate phosphohydrolase, EC 3.1.3.5, 3.1.3.5
   H2O + XMP => Phosphate + H+ + Xanthosine  (cytosol)

24. Xanthosine:orthophosphate ribosyltransferase, EC 2.4.2.1
   Phosphate + H+ + Xanthosine <=> XAN + Ribose 1-phosphate  (cytosol)

25. inosine:orthophosphate ribosyltransferase, EC 2.4.2.1, 2.4.2.15
   Phosphate + H+ + Inosine <=> HYXN + Ribose 1-phosphate  (cytosol)

26. IMP:pyrophosphate phosphoribosyltransferase, EC 2.4.2.8
   PRPP + HYXN => PPi + IMP  (cytosol)

27. Inosine 5'-monophosphate phosphohydrolase, EC 3.1.3.5, 3.1.3.5
   H2O + IMP => Phosphate + H+ + Inosine  (cytosol)

28. IMP 1,2-hydrolase (decyclizing), EC 3.5.4.10
   H2O + IMP <=> FAICAR  (cytosol)

29. IMP:L-aspartate ligase (GDP-forming), EC 6.3.4.4
   GTP + L-Aspartate + IMP <=> Phosphate + GDP + 2 H+ + Adenylosuccinate  (cytosol)

30. N6-(1,2-Dicarboxyethyl)AMP AMP-lyase, EC 4.3.2.2
   Adenylosuccinate <=> AMP + Fumarate  (cytosol)

31. 1-(5'-Phosphoribosyl)-5-amino-4-(N-succinocarboxamide)-imidazole, EC 4.3.2.2
   SAICAR <=> Fumarate + AICAR  (cytosol)

32. 10-Formyltetrahydrofolate:5'-phosphoribosyl-5-amino-4-, EC 2.1.2.3
   10-Formyltetrahydrofolate + AICAR => Tetrahydrofolate + FAICAR  (cytosol)

33. Deoxyinosine:orthophosphate ribosyltransferase, EC 2.4.2.1, 2.4.2.4
   Phosphate + H+ + Deoxyinosine <=> HYXN + deoxyribose-1-phosphate  (cytosol)

34. Adenosine 5'-monophosphate phosphohydrolase, EC 3.1.3.5, 3.1.3.5
   H2O + AMP => Phosphate + H+ + Adenosine  (cytosol)

35. Adenosine aminohydrolase, EC 3.5.4.4
   H2O + H+ + Adenosine => NH3 + Inosine  (cytosol)

36. P1,P4-Bis(5'-adenosyl) tetraphosphate nucleotidohydrolase, EC 3.6.1.17
   H2O + AppppA => ATP + AMP  (cytosol)

37. Guanosine 5'-triphosphate pyrophosphohydrolase, EC 3.6.1.8, 3.6.1.19
   H2O + GTP => PPi + GMP  (cytosol)

38. ATP:GTP 3'-pyrophosphotransferase, EC 2.7.6.5
   ATP + GTP => AMP + Guanosine 5'-triphosphate,3'-diphosphate  (cytosol)

39. GTP:pyruvate O2-phosphotransferase, EC 2.7.1.40
   GDP + Phosphoenolpyruvate => Pyruvate + GTP  (cytosol)

40. GTP pyrophosphate-lyase (cyclizing), EC 4.6.1.1, 4.6.1.2
   GTP => PPi + cGMP  (cytosol)

41. Inosine 5'-triphosphate pyrophosphohydrolase, EC 3.6.1.8, 3.6.1.19
   H2O + ITP => PPi + IMP  (cytosol)

42. ADPribose ribophosphohydrolase, EC 3.6.1.13
   H2O + ADPribose => AMP + ribose-5-phosphate  (cytosol)

43. 5-Phosphoribosylamine:pyrophosphate phosphoribosyltransferase, EC 2.4.2.14
   H2O + L-Glutamine + PRPP => PPi + L-Glutamate + 5-Phosphoribosylamine  (cytosol)

44. 5-Phospho-D-ribosylamine:glycine ligase (ADP-forming), EC 6.3.4.13
   ATP + Glycine + 5-Phosphoribosylamine => ADP + Phosphate + H+ + GAR  (cytosol)

45. 10-Formyltetrahydrofolate:5'-phosphoribosylglycinamide, EC 2.1.2.2
   10-Formyltetrahydrofolate + GAR => H+ + Tetrahydrofolate + N-Formyl-GAR  (cytosol)

46. 5'-Phosphoribosylformylglycinamide:L-glutamine amido-ligase, EC 6.3.5.3
   H2O + ATP + L-Glutamine + N-Formyl-GAR => ADP + Phosphate + L-Glutamate + H+ + 5'-Phosphoribosylformylglycinamidine  (cytosol)

47. 2-(Formamido)-N1-(5-phosphoribosyl)acetamidine cyclo-ligase, EC 6.3.3.1
   ATP + 5'-Phosphoribosylformylglycinamidine <=> ADP + Phosphate + H+ + AIR  (cytosol)

48. P1,P4-Bis(5'-nucleosyl)-tetraphosphate nucleotidohydrolase, EC 3.6.1.17
   H2O + GppppG => GTP + GMP  (cytosol)

49. Deoxyadenosine aminohydrolase, EC 3.5.4.4
   H2O + H+ + Deoxyadenosine => NH3 + Deoxyinosine  (cytosol)

50. P1,P4-Bis(5'-nucleosyl)-tetraphosphate nucleotidohydrolase, EC 3.6.1.17
   H2O + XppppX => XMP + XTP  (cytosol)

51. XTP pyrophosphohydrolase, EC 3.6.1.19
   H2O + XTP => PPi + XMP  (cytosol)

52. 2'-Deoxyinosine-5'-triphosphate pyrophosphohydrolase, EC 3.6.1.19
   H2O + dITP => PPi + dIMP  (cytosol)

53. 2',3'-Cyclic AMP 3'-nucleotidohydrolase, EC 3.1.4.16
   H2O + 2',3'-Cyclic AMP => 3'-AMP  (cytosol)

54. 3'-Adenosine monophosphate phosphohydrolase, EC 3.1.3.6
   H2O + 3'-AMP => Phosphate + H+ + Adenosine  (cytosol)

55. 1-(5'-Phosphoribosyl)-5-amino-4-imidazolecarboxamide:pyrophosphate, EC 2.4.2.7
   PRPP + 5-Amino-4-imidazolecarboxyamide => PPi + AICAR  (cytosol)

56. 1-(5-Phosphoribosyl)-5-amino-4-carboxyimidazole:L-aspartate ligase, EC 6.3.2.6
   ATP + L-Aspartate + 5'-Phosphoribosyl-4-carboxy-5-aminoimidazole => ADP + Phosphate + 2 H+ + SAICAR  (cytosol)

57. 2',3'-Cyclic GMP 3'-nucleotidohydrolase, EC 3.1.4.16
   H2O + 2',3'-Cyclic GMP => Gp  (cytosol)

58. Guanosine 3'-phosphate phosphohydrolase, EC 3.1.3.6
   H2O + Gp => Phosphate + H+ + Guanosine  (cytosol)

59. 5-carboxyamino-1-(5-phospho-D-ribosyl)imidazole carboxymutase, EC 5.4.99.18
   5'-Phosphoribosyl-4-carboxy-5-aminoimidazole => H+ + 5-phosphoribosyl-5-carboxyaminoimidazole  (cytosol)

60. Ribonucleotide reductase: GTP, EC 1.17.4.2
   GTP + trdrd => H2O + dGTP + trdox  (cytosol)

61. 2'-Deoxyguanosine 5'-triphosphate pyrophosphohydrolase, EC 3.6.1.19
   H2O + dGTP => PPi + dGMP  (cytosol)

62. 2'-Deoxyguanosine 5'-monophosphate phosphohydrolase, EC 3.1.3.5, 3.1.3.5
   H2O + dGMP => Phosphate + H+ + Deoxyguanosine  (cytosol)

63. dGTP triphosphohydrolase, EC 3.1.5.1
   H+ + Deoxyguanosine + Triphosphate => H2O + dGTP  (cytosol)

64. ATP:(d)GMP phosphotransferase, EC 2.7.4.12, 2.7.4.8
   ATP + dGMP <=> ADP + dGDP  (cytosol)

65. dATP:pyruvate O2-phosphotransferase, EC 2.7.1.40
   Phosphoenolpyruvate + dGDP => Pyruvate + dGTP  (cytosol)

66. 3'-Phosphoadenylylsulfate nucleotidohydrolase, EC 3.6.1.9, 3.6.2.2
   H2O + 3-phosphoadenylylsulfate => Adenosine 3-5-bisphosphate + Sulfate + H+  (cytosol)

67. ATP:sulfate adenylyltransferase, EC 2.7.7.4
   ATP + Sulfate + H+ => PPi + APS  (cytosol)

68. ATP:adenylylsulfate 3'-phosphotransferase, EC 2.7.1.25
   ATP + APS => ADP + 3-phosphoadenylylsulfate  (cytosol)

Subsystem: Purine metabolism